One subsystem of 553184.4 (emmamglass/ProbioticsAndWomensHealth), a genome-scale metabolic model of Lancefieldella rimae ATCC 49626: 10 reactions and 13 genes.
The model file names no subsystems; reactions are grouped by the subsystem or pathway that their identifiers have in BiGG, VMH, KEGG or MetaCyc, so a group may be only a fragment of its pathway.
Identifiers like apv:Apar_0108 are KEGG genes, often of other species, which seem to stand in for this genome's matching genes.

reaction | equation | compartment | EC | gene rule | PMID
(S)-1-pyrroline-5-carboxylate:NAD+ oxidoreductase | 2 H2O + NADP + 1-Pyrroline-5-carboxylate <=> NADPH + L-Glutamate + H+ | cytosol | 1.5.1.12 | - | -
2-oxoglutarate-glutamate aminotransferase | 2-Oxoglutarate + L-Aspartate <=> L-Glutamate + Oxaloacetate | cytosol | 2.6.1.1 | apv:Apar_0108 | -
GOGAT | NADP + 2 L-Glutamate <=> NADPH + 2-Oxoglutarate + L-Glutamine + H+ | cytosol | 1.4.1.13 | pru:PRU_0699 or apv:Apar_0337 or dtn:DTL3_1652 | -
Glutamate Dehydrogenase 2 | H2O + NADP + L-Glutamate <=> NADPH + NH3 + 2-Oxoglutarate + H+ | cytosol | 1.4.1.3, 1.4.1.4 | pru:PRU_0699 or apv:Apar_0337 or apv:Apar_0610 or dtn:DTL3_1652 | -
AS | L-Aspartate + H2O + ATP + L-Glutamine => L-Asparagine + PPi + AMP + L-Glutamate + 2 H+ | cytosol | 6.3.5.4 | mer:MMINT_07720 | -
Glutamate-Ammonia Ligase | ATP + NH3 + L-Glutamate => ADP + Phosphate + L-Glutamine + H+ | cytosol | 6.3.1.2 | apv:Apar_0428 or apv:Apar_1105 | -
Glucosamine--Fructose-6-Phosphate Aminotransferase (Isomerizing) | L-Glutamine + D-fructose-6-phosphate <=> L-Glutamate + D-Glucosamine phosphate | cytosol | 2.6.1.16 | apv:Apar_0208 | -
GLUN | H2O + L-Glutamine => NH3 + L-Glutamate | cytosol | 3.5.1.2, 3.5.1.38, 6.3.5.4 | haxi:HAALTHF_04080n | -
ASNN | H2O + L-Asparagine => NH3 + L-Aspartate | cytosol | 3.5.1.1, 3.5.1.38 | apv:Apar_0303 or ftn:FTN_0588 | -
L-Aspartate:ammonia ligase (AMP-forming) | ATP + NH3 + L-Aspartate => PPi + AMP + 2 H+ + L-Asparagine | cytosol | 6.3.1.1, 6.3.5.4 | olo:ADJ70_07880 | -

Subsystem: Alanine, aspartate and glutamate metabolism